Glycolysis / Gluconeogenesis in Yersinia pestis (strain Pestoides F)
Subsystem of Path2Models BMID000000141510, a genome-scale metabolic model of Yersinia pestis (strain Pestoides F). It holds 43 reactions and 44 genes.
The model assigns no subsystems; reactions are grouped by the KEGG pathway of their KEGG reaction, so a group may be only a fragment of its pathway. Arrows are two-way because the pipeline did not curate directions.

- D-fructofuranose 1,6-bisphosphate(4-) <=> D-glyceraldehyde 3-phosphate + glycerone phosphate in the intracellular. D-fructose-1,6-bisphosphate D-glyceraldehyde-3-phosphate-lyase (glycerone-phosphate-forming) (EC 4.1.2.13), encoded by YPDSF_0593 or YPDSF_3324. KEGG R01068, R01070.
- H(+) + NADH(2-) + 3-phosphonato-D-glyceroyl phosphate(4-) <=> D-glyceraldehyde 3-phosphate + NAD(+) + phosphate in the intracellular. D-glyceraldehyde-3-phosphate:NAD+ oxidoreductase (phosphorylating) (EC 1.2.1.12, 1.2.1.13, 1.2.1.59), encoded by YPDSF_0977. KEGG R01061.
- glycerone phosphate <=> D-glyceraldehyde 3-phosphate in the intracellular. D-glyceraldehyde-3-phosphate aldose-ketose-isomerase (EC 5.3.1.1), encoded by YPDSF_3818. KEGG R01015.
- H(+) + 3-phosphonato-D-glyceroyl phosphate(4-) + NADPH <=> NADP(+) + D-glyceraldehyde 3-phosphate + phosphate in the intracellular. D-glyceraldehyde-3-phosphate:NADP+ oxidoreductase (phosphorylating) (EC 1.2.1.13, 1.2.1.59), encoded by YPDSF_0977. KEGG R01063.
- H(+) + NADPH + acetaldehyde <=> ethanol + NADP(+) in the intracellular. Ethanol:NADP+ oxidoreductase (EC 1.1.1.1, 1.1.1.184, 1.1.1.191, 1.1.1.2, 1.1.1.21, 1.1.1.215, 1.1.1.263, 1.1.1.265, 1.1.1.283, 1.1.1.71, 1.1.1.72, 1.1.1.79, 1.1.1.91), encoded by YPDSF_0956 or YPDSF_1475. KEGG R00746.
- H(+) + NADH(2-) + acetaldehyde <=> ethanol + NAD(+) in the intracellular. ethanol:NAD+ oxidoreductase (EC 1.1.1.1, 1.1.1.6, 1.1.1.71, 1.1.1.78), encoded by YPDSF_0956 or YPDSF_1475. KEGG R00754.
- 2 H(+) + 2 ferrocytochrome c + acetaldehyde <=> 2 ferricytochrome c + ethanol in the intracellular. ethanol:cytochrome c oxidoreductase (EC 1.1.2.8), encoded by YPDSF_0956 or YPDSF_1475. KEGG R05198.
- 2 H(+) + 2 a reduced cytochrome cL + acetaldehyde <=> ethanol + 2 Cytochrome cL in the intracellular. ethanol:cytochrome c oxidoreductase (EC 1.1.2.7), encoded by YPDSF_0956 or YPDSF_1475. KEGG R09127.
- H(+) + NADH(2-) + Enzyme N6-(lipoyl)lysine <=> dihydrolipoylprotein + NAD(+) in the intracellular. enzyme N6-(dihydrolipoyl)lysine:NAD+ oxidoreductase (EC 1.8.1.4), encoded by YPDSF_2938 or YPDSF_3529 or YPDSF_2583 or YPDSF_2584 or YPDSF_2935 or YPDSF_2936. KEGG R07618.
- dihydrolipoylprotein + acetyl-CoA(4-) <=> CoA + [Dihydrolipoyllysine-residue acetyltransferase] S-acetyldihydrolipoyllysine in the intracellular. acetyl-CoA:enzyme N6-(dihydrolipoyl)lysine S-acetyltransferase (EC 2.3.1.12), encoded by YPDSF_2936 or YPDSF_2935 or YPDSF_2938 or YPDSF_3529. KEGG R02569.
- H(+) + [Dihydrolipoyllysine-residue acetyltransferase] S-acetyldihydrolipoyllysine + Thiamine diphosphate <=> 2-Hydroxyethyl-ThPP + Enzyme N6-(lipoyl)lysine in the intracellular. R03270 (EC 1.2.4.1), encoded by YPDSF_2935 or YPDSF_2936 or YPDSF_2938 or YPDSF_3529. KEGG R03270.
- H(+) + H(+) + pyruvate + Thiamine diphosphate <=> CO(2) + 2-Hydroxyethyl-ThPP in the intracellular. pyruvate:thiamin diphosphate acetaldehydetransferase (decarboxylating) (EC 1.2.4.1, 2.2.1.6, 4.1.1.1), encoded by YPDSF_2935 or YPDSF_0848 or YPDSF_0849 or YPDSF_3101 or YPDSF_3102 or YPDSF_3512 or YPDSF_3513 or YPDSF_2936 or YPDSF_2938 or YPDSF_3529. KEGG R00014.
- CO(2) + ADP + phosphoenolpyruvate <=> ATP + oxaloacetate in the intracellular. ATP:oxaloacetate carboxy-lyase (transphosphorylating;phosphoenolpyruvate-forming) (EC 4.1.1.49), encoded by YPDSF_0065 or YPDSF_3539. KEGG R00341.
- H(+) + oxaloacetate + GTP <=> CO(2) + GDP(2-) + phosphoenolpyruvate in the intracellular. GTP:oxaloacetate carboxy-lyase (adding GTP;phosphoenolpyruvate-forming) (EC 4.1.1.32), encoded by YPDSF_0065 or YPDSF_3539. KEGG R00431.
- H(+) + CO(2) + reduced ferredoxin + acetyl-CoA(4-) <=> CoA + oxidized ferredoxin + pyruvate in the intracellular. pyruvate:ferredoxin 2-oxidoreductase (CoA-acetylating) (EC 1.2.7.-, 1.2.7.1), encoded by YPDSF_2312 or YPDSF_2935 or YPDSF_2936 or YPDSF_2938 or YPDSF_3529 or YPDSF_0812. KEGG R01196.
- pyruvate + ATP <=> H(+) + ADP + phosphoenolpyruvate in the intracellular. ATP:pyruvate 2-O-phosphotransferase (EC 2.7.1.40), encoded by YPDSF_0754 or YPDSF_1058 or YPDSF_2228 or YPDSF_0740. KEGG R00200.
- H2O + phosphoenolpyruvate <=> 2-phospho-D-glycerate in the intracellular. 2-phospho-D-glycerate hydro-lyase (phosphoenolpyruvate-forming) (EC 4.2.1.11), encoded by YPDSF_2983. KEGG R00658.
- 3-phospho-D-glycerate <=> 2-phospho-D-glycerate in the intracellular. 2-Phospho-D-glycerate 2,3-phosphomutase (EC 5.4.2.1, 5.4.2.4), encoded by YPDSF_2564 or YPDSF_3179 or YPDSF_3841. KEGG R01518.
- H(+) + CO(2) + phosphoenolpyruvate + IDP <=> ITP(3-) + oxaloacetate in the intracellular. ITP:oxaloacetate carboxy-lyase (adding ITP; phosphoenolpyruvate-forming) (EC 4.1.1.32, 4.1.1.49), encoded by YPDSF_0065 or YPDSF_3539. KEGG R00726.
- H(+) + NADH(2-) + pyruvate <=> (S)-lactate + NAD(+) in the intracellular. (S)-Lactate:NAD+ oxidoreductase (EC 1.1.1.27), encoded by YPDSF_1407. KEGG R00703.
- H(+) + D-fructofuranose 1,6-bisphosphate(4-) + ADP <=> ATP + beta-D-fructofuranose 6-phosphate(2-) in the intracellular. ATP:D-fructose-6-phosphate 1-phosphotransferase (EC 2.7.1.11), encoded by YPDSF_3826 or YPDSF_3569 or YPDSF_3814. KEGG R00756, R04779.
- H2O + D-fructofuranose 1,6-bisphosphate(4-) <=> beta-D-fructofuranose 6-phosphate(2-) + phosphate in the intracellular. D-Fructose-1,6-bisphosphate 1-phosphohydrolase (EC 3.1.3.11), encoded by YPDSF_3569 or YPDSF_3814 or YPDSF_3826. KEGG R00762, R04780.
- beta-D-fructofuranose 6-phosphate(2-) <=> alpha-D-glucose 6-phosphate(2-) in the intracellular. alpha-D-Glucose 6-phosphate ketol-isomerase (EC 5.3.1.9), encoded by YPDSF_0182. KEGG R02740.
- 2 H(+) + alpha-D-glucose 6-phosphate(2-) + Protein histidine <=> D-glucopyranose + Protein N(pi)-phospho-L-histidine in the intracellular. Protein-N(pai)-phosphohistidine:sugar N(pai)-phosphotransferase (EC 2.7.1.69), encoded by YPDSF_1839 or YPDSF_2103. KEGG R02738.
- 2 H(+) + arbutin 6-phosphate + Protein histidine <=> hydroquinone O-beta-D-glucopyranoside + Protein N(pi)-phospho-L-histidine in the intracellular. Protein-N(pai)-phosphohistidine:sugar N(pai)-phosphotransferase (EC 2.7.1.69), encoded by YPDSF_2103. KEGG R05132.
- 2 H(+) + salicin-6-phosphate + Protein histidine <=> salicin + Protein N(pi)-phospho-L-histidine in the intracellular. Protein-N(pai)-phosphohistidine:sugar N(pai)-phosphotransferase (EC 2.7.1.69), encoded by YPDSF_2103. KEGG R04394.
- alpha-D-glucose 6-phosphate(2-) <=> alpha-D-glucose 1-phosphate(2-) in the intracellular. alpha-D-Glucose 1-phosphate 1,6-phosphomutase (EC 5.4.2.10, 5.4.2.2, 5.4.2.5, 5.4.2.6, 5.4.2.8), encoded by YPDSF_1589. KEGG R00959.
- alpha-D-glucose 6-phosphate(2-) <=> beta-D-glucose 6-phosphate(2-) in the intracellular. alpha-D-Glucose 6-phosphate ketol-isomerase (EC 5.1.3.15, 5.3.1.9), encoded by YPDSF_0182 or YPDSF_0978. KEGG R02739.
- beta-D-fructofuranose 6-phosphate(2-) <=> beta-D-glucose 6-phosphate(2-) in the intracellular. D-glucose-6-phosphate aldose-ketose-isomerase (EC 5.3.1.9), encoded by YPDSF_0182. KEGG R00771, R03321.
- H(+) + beta-D-glucose 6-phosphate(2-) + ADP <=> beta-D-glucose + ATP in the intracellular. ATP:beta-D-glucose 6-phosphotransferase (EC 2.7.1.1, 2.7.1.2), encoded by YPDSF_2084. KEGG R01600.
- beta-D-glucose <=> alpha-D-glucose in the intracellular. D-glucose 1-epimerase (EC 5.1.3.3), encoded by YPDSF_2562. KEGG R01602.
- H(+) + alpha-D-glucose 6-phosphate(2-) + ADP <=> ATP + alpha-D-glucose in the intracellular. ATP:alpha-D-glucose 6-phosphotransferase (EC 2.7.1.1, 2.7.1.2), encoded by YPDSF_2084. KEGG R01786.
- H2O + alpha-D-glucose 6-phosphate(2-) <=> phosphate + alpha-D-glucose in the intracellular. alpha-D-Glucose 6-phosphate phosphohydrolase (EC 3.1.3.9), encoded by YPDSF_2084. KEGG R01788.
- an oligophosphate + alpha-D-glucose <=> an oligophosphate + alpha-D-glucose 6-phosphate(2-) in the intracellular. Polyphosphate:D-glucose 6-phosphotransferase (EC 2.7.1.63), encoded by YPDSF_2084. KEGG R02189.
- beta-D-glucose + an oligophosphate <=> an oligophosphate + beta-D-glucose 6-phosphate(2-) in the intracellular. Polyphosphate:D-glucose 6-phosphotransferase (EC 2.7.1.63), encoded by YPDSF_2084. KEGG R02187.
- H2O + arbutin 6-phosphate <=> hydroquinone + beta-D-glucose 6-phosphate(2-) in the intracellular. Arbutin 6-phosphate glucohydrolase (EC 3.2.1.86), encoded by YPDSF_2439. KEGG R05133.
- H2O + salicin-6-phosphate <=> salicyl alcohol + beta-D-glucose 6-phosphate(2-) in the intracellular. Salicin 6-phosphate glucohydrolase (EC 3.2.1.86), encoded by YPDSF_2439. KEGG R05134.
- H(+) + AMP + beta-D-glucose 6-phosphate(2-) <=> beta-D-glucose + ADP in the intracellular. ADP:D-glucose 6-phosphotransferase (EC 2.7.1.147), encoded by YPDSF_2084. KEGG R09086.
- H(+) + AMP + alpha-D-glucose 6-phosphate(2-) <=> ADP + alpha-D-glucose in the intracellular. ADP:D-glucose 6-phosphotransferase (EC 2.7.1.147), encoded by YPDSF_2084. KEGG R09085.
- H(+) + AMP + D-fructofuranose 1,6-bisphosphate(4-) <=> ADP + beta-D-fructofuranose 6-phosphate(2-) in the intracellular. ADP:D-fructose-6-phosphate 1-phosphotransferase (EC 2.7.1.146), encoded by YPDSF_3569 or YPDSF_3814 or YPDSF_3826. KEGG R05805, R09084.
- 3-phosphonato-D-glyceroyl phosphate(4-) + ADP <=> 3-phospho-D-glycerate + ATP in the intracellular. ATP:3-phospho-D-glycerate 1-phosphotransferase (EC 2.7.2.3), encoded by YPDSF_0592. KEGG R01512.
- diphosphate(3-) + AMP + acetyl-CoA(4-) <=> CoA + acetate + ATP in the intracellular. Acetate:CoA ligase (AMP-forming) (EC 6.2.1.1), encoded by YPDSF_3718. KEGG R00235.
- CoA + acetate + ATP <=> acetyl-CoA(4-) + ADP + phosphate in the intracellular. Acetate:CoA ligase (ADP-forming) (EC 6.2.1.13), encoded by YPDSF_3718. KEGG R00229.